Pathway: Bacterial secretion system - Agrobacterium tumefaciens S33
KEGG pathway ata03070
Organism: Agrobacterium tumefaciens S33 (Prokaryotes > Bacteria > Alphaproteobacteria > Agrobacterium)
Genes are placed on KEGG's reference pathway by orthology. The organism may not use every step.
Class: Environmental Information Processing > Membrane transport

Genes
- AWN88_12865: preprotein translocase subunit SecD [K12257]
- AWN88_14960: preprotein translocase subunit SecE [K03073]
- AWN88_13110: preprotein translocase subunit SecG [K03075]
- AWN88_14780: preprotein translocase subunit SecY [K03076]
- AWN88_12870: preprotein translocase [K03210]
- AWN88_21460: membrane protein insertase YidC [K03217]
- AWN88_08800: preprotein translocase subunit SecA [K03070; EC 7.4.2.8]
- AWN88_18350: signal recognition particle-docking protein FtsY [K03110]
- AWN88_19060: preprotein translocase subunit SecB [K03071]
- AWN88_18370: RNA-binding protein [K03106; EC 3.6.5.4]
- AWN88_13490: preprotein translocase subunit TatA [K03116]
- AWN88_13485: preprotein translocase [K03117]
- AWN88_13480: preprotein translocase subunit TatC [K03118]
- AWN88_19505: conjugal transfer protein TraG [K03205; EC 7.4.2.8]
- AWN88_01035: conjugal transfer protein TraG [K03205; EC 7.4.2.8]
- AWN88_00685: conjugal transfer protein TraG [K03205; EC 7.4.2.8]
